AGORA2 Clostridium jeddahense JCD: Purine synthesis
Organism: Clostridium jeddahense JCD
11 reactions and 9 genes.

1. adenylsuccinate lyase (ADSL1r), EC 4.3.2.2
   N6-(1,2-Dicarboxyethyl)-AMP <-> AMP + Fumarate  (cytosol)
   Genes: TY09_RS09020
   Rhea 16856; KEGG R01083; MetaNetX MNXR95493

2. adenylosuccinate lyase (ADSL2r), EC 4.3.2.2
   (S)-2-[5-Amino-1-(5-phospho-D-ribosyl)imidazole-4-carboxamido]succinate <-> 5-Amino-1-(5-Phospho-D-ribosyl)imidazole-4-carboxamide + Fumarate  (cytosol)
   Genes: TY09_RS09020
   MetaNetX MNXR95494

3. Phosphoribosylaminoimidazolecarboxamide Formyltransferase (AICART), EC 2.1.2.3
   10-Formyltetrahydrofolate + 5-Amino-1-(5-Phospho-D-ribosyl)imidazole-4-carboxamide <-> 5-Formamido-1-(5-phospho-D-ribosyl)imidazole-4-carboxamide + 5,6,7,8-Tetrahydrofolate  (cytosol)
   Genes: TY09_RS10960 and TY09_RS10960
   Rhea 22195; KEGG R04560; MetaNetX MNXR95639

4. IMP Cyclohydrolase (IMPC), EC 2.1.2.3, 3.5.4.10
   H2O + IMP <-> 5-Formamido-1-(5-phospho-D-ribosyl)imidazole-4-carboxamide  (cytosol)
   Genes: TY09_RS10960 and TY09_RS10960
   Rhea 18448; KEGG R01127; MetaNetX MNXR100783

5. Glutamine Phosphoribosyldiphosphate Amidotransferase (GLUPRT), EC 2.4.2.14
   L-glutamine + H2O + 5-Phospho-alpha-D-ribose 1-diphosphate -> L-glutamate + Diphosphate + 5-Phospho-beta-D-ribosylamine  (cytosol)
   Genes: TY09_RS09025
   Rhea 14908; KEGG R01072; MetaNetX MNXR100287

6. phosphoribosylglycinamide synthetase (PRAGS), EC 6.3.4.13
   ATP + Glycine + 5-Phospho-beta-D-ribosylamine -> ADP + N1-(5-Phospho-D-ribosyl)glycinamide + H+ + phosphate  (cytosol)
   Genes: TY09_RS10955
   MetaNetX MNXR69784

7. phosphoribosylglycinamide formyltransferase, irreversible (GARFTi), EC 2.1.2.2
   10-Formyltetrahydrofolate + N1-(5-Phospho-D-ribosyl)glycinamide -> N2-Formyl-N1-(5-phospho-D-ribosyl)glycinamide + H+ + 5,6,7,8-Tetrahydrofolate  (cytosol)
   Genes: TY09_RS10970
   MetaNetX MNXR2551

8. Phosphoribosylformylglycinamidine Synthase (PRFGS), EC 6.3.5.3
   ATP + N2-Formyl-N1-(5-phospho-D-ribosyl)glycinamide + L-glutamine + H2O -> ADP + 2-(Formamido)-N1-(5-phospho-D-ribosyl)acetamidine + L-glutamate + H+ + phosphate  (cytosol)
   Genes: unknown gene and TY09_RS01920 and TY09_RS01920
   MetaNetX MNXR103165

9. phosphoribosylaminoimidazole synthase (PRAIS), EC 6.3.3.1
   ATP + 2-(Formamido)-N1-(5-phospho-D-ribosyl)acetamidine -> ADP + 5-amino-1-(5-phospho-D-ribosyl)imidazole + 2 H+ + phosphate  (cytosol)
   Genes: TY09_RS10975
   MetaNetX MNXR103157

10. Phosphoribosylaminoimidazole carboxylase (AIRC4), EC 4.1.1.21
   5-amino-1-(5-phospho-D-ribosyl)imidazole + ATP + Bicarbonate -> 5-amino-1-(5-phospho-D-ribosyl)imidazole-4-carboxylate + ADP + H+ + phosphate  (cytosol)
   Genes: TY09_RS10980 and unknown gene
   MetaNetX MNXR79878

11. phosphoribosylaminoimidazolesuccinocarboxamide synthase (PRASCSi), EC 6.3.2.6
   5-amino-1-(5-phospho-D-ribosyl)imidazole-4-carboxylate + L-aspartate + ATP -> (S)-2-[5-Amino-1-(5-phospho-D-ribosyl)imidazole-4-carboxamido]succinate + ADP + H+ + phosphate  (cytosol)
   Genes: TY09_RS09030
   MetaNetX MNXR103158